One subsystem of AGORA2 Erysipelotrichaceae nov ERR1022333, a genome-scale metabolic model of Erysipelotrichaceae nov ERR1022333, version 2.01: 14 reactions and 8 genes.

reaction | equation | compartment | EC | gene rule | PMID
1-deoxy-D-xylulose 5-phosphate synthase | Glyceraldehyde 3-phosphate + proton + Pyruvate => Carbon dioxide + 1-deoxy-D-xylulose 5-phosphate | cytosol | 4.1.3.37 | ERR1022333.contigs.RAST.CDS.2591 | -
1-deoxy-D-xylulose reductoisomerase, reversible | 1-deoxy-D-xylulose 5-phosphate + proton + Nicotinamide adenine dinucleotide phosphate - reduced <=> 2-C-methyl-D-erythritol 4-phosphate + Nicotinamide adenine dinucleotide phosphate | cytosol | 1.1.1.267 | ERR1022333.contigs.RAST.CDS.2343 | -
2-C-methyl-D-erythritol 4-phosphate cytidylyltransferase | 2-C-methyl-D-erythritol 4-phosphate + CTP + proton => 4-(cytidine 5-diphospho)-2-C-methyl-D-erythritol + Diphosphate | cytosol | 2.7.7.60 | ERR1022333.contigs.RAST.CDS.935 | -
4-(cytidine 5-diphospho)-2-C-methyl-D-erythritol kinase | 4-(cytidine 5-diphospho)-2-C-methyl-D-erythritol + ATP => 2-phospho-4-(cytidine 5-diphospho)-2-C-methyl-D-erythritol + ADP + proton | cytosol | 2.7.1.148 | ERR1022333.contigs.RAST.CDS.1586 | -
2-C-methyl-D-erythritol 2,4-cyclodiphosphate synthase | 2-phospho-4-(cytidine 5-diphospho)-2-C-methyl-D-erythritol => 2-C-methyl-D-erythritol 2,4-cyclodiphosphate + CMP | cytosol | 4.6.1.12 | ERR1022333.contigs.RAST.CDS.195 | -
2C-methyl-D-erythritol 2,4 cyclodiphosphate dehydratase | 2-C-methyl-D-erythritol 2,4-cyclodiphosphate + Nicotinamide adenine dinucleotide - reduced => 1-hydroxy-2-methyl-2-(E)-butenyl 4-diphosphate + Water + Nicotinamide adenine dinucleotide | cytosol | 1.17.7.1 | ERR1022333.contigs.RAST.CDS.651 | -
1-hydroxy-2-methyl-2-(E)-butenyl 4-diphosphate reductase (dmpp) | 1-hydroxy-2-methyl-2-(E)-butenyl 4-diphosphate + proton + Nicotinamide adenine dinucleotide - reduced => Dimethylallyl diphosphate + Water + Nicotinamide adenine dinucleotide | cytosol | 1.17.1.2 | ERR1022333.contigs.RAST.CDS.657 | -
4-hydroxy-3-methylbut-2-enyl diphosphate reductase (NADP), reversible | 1-hydroxy-2-methyl-2-(E)-butenyl 4-diphosphate + proton + Nicotinamide adenine dinucleotide phosphate - reduced <=> Dimethylallyl diphosphate + Water + Nicotinamide adenine dinucleotide phosphate | cytosol | 1.17.1.2 | ERR1022333.contigs.RAST.CDS.657 | -
1-hydroxy-2-methyl-2-(E)-butenyl 4-diphosphate reductase (ipdp) | 1-hydroxy-2-methyl-2-(E)-butenyl 4-diphosphate + proton + Nicotinamide adenine dinucleotide - reduced => Water + Isopentenyl diphosphate + Nicotinamide adenine dinucleotide | cytosol | 1.17.1.2 | ERR1022333.contigs.RAST.CDS.657 | -
geranylgeranyltranstransferase | 2-trans,6-trans,10-trans-geranylgeranyl diphosphate(3-) + Isopentenyl diphosphate => all-trans-Pentaprenyl diphosphate + Diphosphate | cytosol | 2.5.1.81 | ERR1022333.contigs.RAST.CDS.2517 | -
trans-pentaprenyltranstransferase | Isopentenyl diphosphate + all-trans-Pentaprenyl diphosphate => all-trans-Hexaprenyl diphosphate + Diphosphate | cytosol | 2.5.1.90 | ERR1022333.contigs.RAST.CDS.2517 | -
trans-hexaprenyltranstransferase | all-trans-Hexaprenyl diphosphate + Isopentenyl diphosphate => all-trans-Heptaprenyl diphosphate + Diphosphate | cytosol | 2.5.1.30 | unknown gene and ERR1022333.contigs.RAST.CDS.2517 | -
all-trans-Heptaprenyltransferase | all-trans-Heptaprenyl diphosphate + Isopentenyl diphosphate => all-trans-Octaprenyl diphosphate + Diphosphate | cytosol | 2.5.1.90 | - | -
isopentenyl-diphosphateNAD(P)+ oxidoreductase | 1-hydroxy-2-methyl-2-(E)-butenyl 4-diphosphate + proton + Nicotinamide adenine dinucleotide phosphate - reduced => Water + Isopentenyl diphosphate + Nicotinamide adenine dinucleotide phosphate | cytosol | 1.17.1.2 | ERR1022333.contigs.RAST.CDS.657 | -

Genes: ERR1022333.contigs.RAST.CDS.1586, ERR1022333.contigs.RAST.CDS.657, ERR1022333.contigs.RAST.CDS.2343, ERR1022333.contigs.RAST.CDS.2591, ERR1022333.contigs.RAST.CDS.2517, ERR1022333.contigs.RAST.CDS.651, ERR1022333.contigs.RAST.CDS.195, ERR1022333.contigs.RAST.CDS.935

Subsystem: Terpenoid backbone biosynthesis